Steroid biosynthesis in an organism or community that the file does not name
Subsystem of BR_LR (itsamit/BovineGut), a genome-scale metabolic model of an organism or community that the file does not name. It holds 8 reactions and 2 genes.
The model file names no subsystems; reactions are grouped by the subsystem or pathway that their identifiers have in BiGG, VMH, KEGG or MetaCyc, so a group may be only a fragment of its pathway.

1. rxn07312 (rxn07312_c0br), EC 2.1.1.41
   Cycloartenol + S-Adenosyl-L-methionine ⇌ 24-Methylenecycloartanol + S-Adenosyl-homocysteine + H+  (c0br)
   Genes: fig|6666666.1104739.peg.877

2. S-Adenosyl-L-methionine:zymosterol C-methyltransferase (rxn03063_c0br), EC 2.1.1.41
   Zymosterol + S-Adenosyl-L-methionine ⇌ Fecosterol + S-Adenosyl-homocysteine + H+  (c0br)
   Genes: fig|6666666.1104739.peg.877

3. (S)-2,3-Epoxysqualene mutase (cyclizing, lanosterol-forming) (rxn02290_c0br), EC 5.4.99.7
   Lanosterol ⇌ Squalene 2,3-oxide  (c0br)
   Genes: unknown gene

4. Farnesyl-diphosphate:farnesyl-diphosphate farnesyltransferase (rxn00498_c0br), EC 2.5.1.-, 2.5.1.103, 2.5.1.21
   2 Farnesyldiphosphate → Presqualene diphosphate + PPi + H+  (c0br)

5. presqualene-diphosphate diphosphate-lyase (reducing, squalene-forming) (rxn02062_c0br), EC 1.3.1.96, 2.5.1.21
   NADPH + Presqualene diphosphate → NADP + PPi + Supraene  (c0br)

6. squalene,NADPH:oxygen oxidoreductase (2,3-epoxidizing) (rxn02063_c0br), EC 1.14.13.132, 1.14.99.7
   Reduced flavoprotein + O2 + H+ + Supraene → Oxidized flavoprotein + H2O + Squalene 2,3-oxide  (c0br)

7. rxn07312 (rxn07312_c0lr), EC 2.1.1.41
   S-Adenosyl-L-methionine + Cycloartenol ⇌ S-Adenosyl-homocysteine + 24-Methylenecycloartanol + H+  (c0lr)
   Genes: fig|6666666.1104740.peg.1173

8. S-Adenosyl-L-methionine:zymosterol C-methyltransferase (rxn03063_c0lr), EC 2.1.1.41
   Zymosterol + S-Adenosyl-L-methionine ⇌ Fecosterol + S-Adenosyl-homocysteine + H+  (c0lr)
   Genes: fig|6666666.1104740.peg.1173